metacyc:glycolate and glyoxylate degradation I in Escherichia coli K-12
Subsystem of Escherichia coli str. K-12 substr. MG1655 merged with RP_model_1_1 (brsynth/rptools), a genome-scale metabolic model of Escherichia coli K-12. It holds 3 reactions and 4 genes.
The model file names no subsystems; reactions are grouped by the subsystem or pathway that their identifiers have in BiGG, VMH, KEGG or MetaCyc, so a group may be only a fragment of its pathway.

1. RABC253CB, EC 4.1.1.47
   H(+) + 2 glyoxylate → CO2 + 2-hydroxy-3-oxopropanoate  (cytoplasm)
   Genes: GCL_ECOLI
   Rhea 10136, 10137; KEGG R00013; MetaNetX MNXR100303

2. REF2EC274, EC 1.1.1.60
   D-glycerate + NAD(+) ⇌ H(+) + NADH + 2-hydroxy-3-oxopropanoate  (cytoplasm)
   Genes: GARR_ECOLI or GLXR_ECOLI
   Rhea 18845, 18846; KEGG R01745; MetaNetX MNXR100682

3. RE5F8030E, EC 2.7.1.165, 2.7.1.31
   D-glycerate + ATP → H(+) + 2-phospho-D-glycerate + ADP  (cytoplasm)
   Genes: GLXK1_ECOLI
   Rhea 27377, 27378; KEGG R08572; MetaNetX MNXR100329